conversion (pg42876/Formicicum_project): Tyrosine, Tryptophan, and Phenylalanine Metabolism
Organism: Pseudomonas putida KT2440
19 reactions and 15 genes.
The model file names no subsystems; reactions are grouped by the subsystem or pathway that their identifiers have in BiGG, VMH, KEGG or MetaCyc, so a group may be only a fragment of its pathway.

reaction | equation | compartment | EC | gene rule | PMID
D-Erythrose4-phosphate+H2OH2O+Phosphoenolpyruvate=>2-Dehydro-3-deoxy-D-arabino-heptonate7-phosphate+Phosphate | H2O H2O_H2O + D-Erythrose 4-phosphate_C4H7O7P + Phosphoenolpyruvate_C3H2O6P -> Phosphate_HO4P + 2-Dehydro-3-deoxy-D-arabino-heptonate 7-phosphate_C7H10O10P | 4 | 2.5.1.54 | PP_3080 | -
2-Dehydro-3-deoxy-D-arabino-heptonate7-phosphate=>3-Dehydroquinate+Phosphate | 2-Dehydro-3-deoxy-D-arabino-heptonate 7-phosphate_C7H10O10P -> 3-Dehydroquinate_C7H9O6 + Phosphate_HO4P | 4 | 4.2.3.4 | PP_5078 | -
3-Dehydroquinate<=>3-Dehydroshikimate+H2OH2O | 3-Dehydroquinate_C7H9O6 <-> H2O H2O_H2O + 3-Dehydroshikimate_C7H7O5 | 4 | 4.2.1.10 | PP_0560 | -
H++Nicotinamideadeninedinucleotidephosphate-reduced+3-Dehydroshikimate<=>Nicotinamideadeninedinucleotidephosphate+Shikimate | 3-Dehydroshikimate_C7H7O5 + Nicotinamide adenine dinucleotide phosphate - reduced_C21H26N7O17P3 + H+_H <-> Shikimate_C7H9O5 + Nicotinamide adenine dinucleotide phosphate_C21H25N7O17P3 | 4 | 1.1.1.282, 1.1.1.25 | PP_3002 | -
Shikimate+ATPC10H12N5O13P3=>H++Shikimate5-phosphate+ADPC10H12N5O10P2 | ATP C10H12N5O13P3_C10H12N5O13P3 + Shikimate_C7H9O5 -> Shikimate 5-phosphate_C7H8O8P + ADP C10H12N5O10P2_C10H12N5O10P2 + H+_H | 4 | 2.7.1.71 | PP_5079 | -
H++Prephenate=>H2OH2O+CO2CO2+Phenylpyruvate | Prephenate_C10H8O6 + H+_H -> H2O H2O_H2O + CO2 CO2_CO2 + Phenylpyruvate_C9H7O3 | 4 | 4.2.1.51, 4.2.1.91 | PP_1769 | -
2-Oxoglutarate+L-Phenylalanine<=>L-Glutamate+Phenylpyruvate | L-Phenylalanine_C9H11NO2 + 2-Oxoglutarate_C5H4O5 <-> Phenylpyruvate_C9H7O3 + L-Glutamate_C5H8NO4 | 4 | 2.6.1.5, 2.6.1.1, 2.6.1.57, 2.6.1.9 | PP_1972 | -
L-Tyrosine+2-Oxoglutarate<=>3-(4-Hydroxyphenyl)pyruvate+L-Glutamate | L-Tyrosine_C9H11NO3 + 2-Oxoglutarate_C5H4O5 <-> 3-(4-Hydroxyphenyl)pyruvate_C9H7O4 + L-Glutamate_C5H8NO4 | 4 | 2.6.1.5, 2.6.1.1, 2.6.1.57, 2.6.1.9 | PP_1972 | -
H++1-(2-Carboxyphenylamino)-1-deoxy-D-ribulose5-phosphate=>C'-(3-Indolyl)-glycerol3-phosphate+H2OH2O+CO2CO2 | 1-(2-Carboxyphenylamino)-1-deoxy-D-ribulose 5-phosphate_C12H13NO9P + H+_H -> H2O H2O_H2O + CO2 CO2_CO2 + C'-(3-Indolyl)-glycerol 3-phosphate_C11H12NO6P | 4 | 4.1.1.48 | PP_0422 | -
C'-(3-Indolyl)-glycerol3-phosphate+L-Serine<=>L-Tryptophan+Glyceraldehyde3-phosphate+H2OH2O | L-Serine_C3H7NO3 + C'-(3-Indolyl)-glycerol 3-phosphate_C11H12NO6P <-> H2O H2O_H2O + Glyceraldehyde 3-phosphate_C3H5O6P + L-Tryptophan_C11H12N2O2 | 4 | 4.2.1.20 | PP_0083 | -
C'-(3-Indolyl)-glycerol3-phosphate<=>Glyceraldehyde3-phosphate+Indole | C'-(3-Indolyl)-glycerol 3-phosphate_C11H12NO6P <-> Glyceraldehyde 3-phosphate_C3H5O6P + Indole_C8H7N | 4 | 4.2.1.20, 4.1.2.8 | PP_0082 | -
Indole+L-Serine=>L-Tryptophan+H2OH2O | L-Serine_C3H7NO3 + Indole_C8H7N -> H2O H2O_H2O + L-Tryptophan_C11H12N2O2 | 4 | 4.2.1.122, 4.2.1.20 | PP_0083 | -
Shikimate5-phosphate+Phosphoenolpyruvate<=>5-O-(1-Carboxyvinyl)-3-phosphoshikimate+Phosphate | Shikimate 5-phosphate_C7H8O8P + Phosphoenolpyruvate_C3H2O6P <-> Phosphate_HO4P + 5-O-(1-Carboxyvinyl)-3-phosphoshikimate_C10H9O10P | 4 | 2.5.1.19 | PP_1770 | -
5-O-(1-Carboxyvinyl)-3-phosphoshikimate=>Chorismate+Phosphate | 5-O-(1-Carboxyvinyl)-3-phosphoshikimate_C10H9O10P -> Phosphate_HO4P + Chorismate_C10H8O6 | 4 | 4.2.3.5 | PP_1830 | -
Chorismate+L-Glutamine=>Anthranilate+H++Pyruvate+L-Glutamate | Chorismate_C10H8O6 + L-Glutamine_C5H10N2O3 -> Anthranilate_C7H6NO2 + Pyruvate_C3H3O3 + H+_H + L-Glutamate_C5H8NO4 | 4 | 4.1.3.27 | PP_0420 | -
Anthranilate+5-Phospho-alpha-D-ribose1-diphosphate=>Diphosphate+N-(5-Phospho-D-ribosyl)anthranilate | Anthranilate_C7H6NO2 + 5-Phospho-alpha-D-ribose 1-diphosphate_C5H8O14P3 -> Diphosphate_HO7P2 + N-(5-Phospho-D-ribosyl)anthranilate_C12H13NO9P | 4 | 2.4.2.18 | PP_0421 | -
N-(5-Phospho-D-ribosyl)anthranilate<=>1-(2-Carboxyphenylamino)-1-deoxy-D-ribulose5-phosphate | N-(5-Phospho-D-ribosyl)anthranilate_C12H13NO9P <-> 1-(2-Carboxyphenylamino)-1-deoxy-D-ribulose 5-phosphate_C12H13NO9P | 4 | 5.3.1.24 | PP_1995 | -
Chorismate=>Prephenate | Chorismate_C10H8O6 -> Prephenate_C10H8O6 | 4 | 5.4.99.5 | PP_1769 | -
Nicotinamideadeninedinucleotide+Prephenate=>3-(4-Hydroxyphenyl)pyruvate+Nicotinamideadeninedinucleotide-reduced+CO2CO2 | Nicotinamide adenine dinucleotide_C21H26N7O14P2 + Prephenate_C10H8O6 -> CO2 CO2_CO2 + 3-(4-Hydroxyphenyl)pyruvate_C9H7O4 + Nicotinamide adenine dinucleotide - reduced_C21H27N7O14P2 | 4 | 1.3.1.12 | PP_1770 | -